Path2Models BMID000000141031: Valine, leucine and isoleucine degradation
Organism: Bacillus thuringiensis serovar chinensis CT-43
21 reactions and 25 genes.
The model assigns no subsystems; reactions are grouped by the KEGG pathway of their KEGG reaction, so a group may be only a fragment of its pathway. Arrows are two-way because the pipeline did not curate directions.

1. Acetyl-CoA:acetyl-CoA C-acetyltransferase, EC 2.3.1.16, 2.3.1.9
   CoA + acetoacetyl-CoA(4-) <=> 2 acetyl-CoA(4-)  (intracellular)
   Genes: CT43_CH3573 or CT43_CH4029 or CT43_CH5384

2. (S)-3-hydroxy-3-methylglutaryl-CoA acetoacetate-lyase (acetyl-CoA-forming), EC 4.1.3.4
   acetoacetate + acetyl-CoA(4-) <=> (3S)-3-hydroxy-3-methylglutaryl-CoA(5-)  (intracellular)
   Genes: CT43_CH2470

3. R07599, EC 1.2.4.4
   2 H(+) + 3-methyl-2-oxobutanoate + Thiamine diphosphate <=> CO(2) + 2-Methyl-1-hydroxypropyl-TPP  (intracellular)
   Genes: CT43_CH4174 or CT43_CH4175

4. R07600, EC 1.2.4.4
   H(+) + [Dihydrolipoyllysine-residue (2-methylpropanoyl)transferase] S-(2-methylpropanoyl)dihydrolipoyllysine + Thiamine diphosphate <=> 2-Methyl-1-hydroxypropyl-TPP + Enzyme N6-(lipoyl)lysine  (intracellular)
   Genes: CT43_CH4174 or CT43_CH4175

5. enzyme N6-(dihydrolipoyl)lysine:NAD+ oxidoreductase, EC 1.8.1.4
   H(+) + NADH(2-) + Enzyme N6-(lipoyl)lysine <=> dihydrolipoylprotein + NAD(+)  (intracellular)
   Genes: CT43_CH2763 or CT43_CH3975 or CT43_CH4176 or CT43_CH1191 or CT43_CH1192 or CT43_CH3716 or CT43_CH3717 or CT43_CH4173 or CT43_CH4174 or CT43_CH4175 or CT43_CH2764 or CT43_CH2765 or CT43_CH2766 or CT43_CH3976 or CT43_CH3977 or CT43_CH3978

6. (S)-2-methylbutanoyl-CoA:enzyme N6-(dihydrolipoyl)lysine S-(2-methylbutanoyl)transferase, EC 2.3.1.168
   dihydrolipoylprotein + 2-methylbutanoyl-CoA <=> CoA + [Dihydrolipoyllysine-residue (2-methylpropanoyl)transferase] S-(2-methylbutanoyl)dihydrolipoyllysine  (intracellular)
   Genes: CT43_CH4173 or CT43_CH2763 or CT43_CH3975 or CT43_CH4174 or CT43_CH4175 or CT43_CH4176

7. R07604, EC 1.2.4.4
   H(+) + [Dihydrolipoyllysine-residue (2-methylpropanoyl)transferase] S-(2-methylbutanoyl)dihydrolipoyllysine + Thiamine diphosphate <=> 2-Methyl-1-hydroxybutyl-TPP + Enzyme N6-(lipoyl)lysine  (intracellular)
   Genes: CT43_CH4174 or CT43_CH4175 or CT43_CH2763 or CT43_CH3975 or CT43_CH4173 or CT43_CH4176

8. R07603, EC 1.2.4.4
   2 H(+) + (S)-3-methyl-2-oxovalerate + Thiamine diphosphate <=> CO(2) + 2-Methyl-1-hydroxybutyl-TPP  (intracellular)
   Genes: CT43_CH4174 or CT43_CH4175 or CT43_CH2763 or CT43_CH3975 or CT43_CH4173 or CT43_CH4176

9. (S)-Methylmalonate semialdehyde:NAD+ oxidoreductase (CoA-propanoylating), EC 1.2.1.27
   CoA + NAD(+) + (S)-methylmalonate semialdehyde <=> NADH(2-) + CO(2) + propionyl-CoA(4-)  (intracellular)
   Genes: CT43_CH2253

10. R07601, EC 1.2.4.4
   2 H(+) + 4-methyl-2-oxopentanoate + Thiamine diphosphate <=> CO(2) + 3-Methyl-1-hydroxybutyl-TPP  (intracellular)
   Genes: CT43_CH4174 or CT43_CH4175

11. R07602, EC 1.2.4.4
   H(+) + [Dihydrolipoyllysine-residue (2-methylpropanoyl)transferase] S-(3-methylbutanoyl)dihydrolipoyllysine + Thiamine diphosphate <=> 3-Methyl-1-hydroxybutyl-TPP + Enzyme N6-(lipoyl)lysine  (intracellular)
   Genes: CT43_CH4174 or CT43_CH4175

12. (3R)-beta-leucine:NAD+ oxidoreductase(deaminating), EC 1.4.1.9
   H2O + (3R)-beta-leucine zwitterion + NAD(+) <=> H(+) + NADH(2-) + NH4(+) + 3-oxo-4-methylpentanoate  (intracellular)
   Genes: CT43_CH4178

13. L-leucine:NAD+ oxidoreductase (deaminating), EC 1.4.1.9
   H(+) + NADH(2-) + NH4(+) + 4-methyl-2-oxopentanoate <=> L-leucine zwitterion + H2O + NAD(+)  (intracellular)
   Genes: CT43_CH4178 or CT43_CH1325 or CT43_CH1711

14. L-Leucine:2-oxoglutarate aminotransferase, EC 2.6.1.42, 2.6.1.6, 2.6.1.67
   4-methyl-2-oxopentanoate + L-glutamate <=> L-leucine zwitterion + 2-oxoglutarate  (intracellular)
   Genes: CT43_CH1325 or CT43_CH1711 or CT43_CH4178

15. L-Valine:2-oxoglutarate aminotransferase, EC 2.6.1.42, 2.6.1.6
   3-methyl-2-oxobutanoate + L-glutamate <=> L-valine zwitterion + 2-oxoglutarate  (intracellular)
   Genes: CT43_CH1325 or CT43_CH1711 or CT43_CH4178

16. L-Isoleucine:2-oxoglutarate aminotransferase, EC 2.6.1.42, 2.6.1.67
   2-oxoglutarate + L-isoleucine zwitterion <=> (S)-3-methyl-2-oxovalerate + L-glutamate  (intracellular)
   Genes: CT43_CH1325 or CT43_CH1711 or CT43_CH4178

17. L-Isoleucine:oxygen oxidoreductase (deaminating), EC 1.4.3.2
   H2O + L-isoleucine zwitterion + dioxygen <=> NH4(+) + hydrogen peroxide + (S)-3-methyl-2-oxovalerate  (intracellular)
   Genes: CT43_CH1325 or CT43_CH1711

18. L-Valine:NAD+ oxidoreductase(deaminating), EC 1.4.1.23, 1.4.1.9
   H(+) + NADH(2-) + NH4(+) + 3-methyl-2-oxobutanoate <=> L-valine zwitterion + H2O + NAD(+)  (intracellular)
   Genes: CT43_CH4178 or CT43_CH1325 or CT43_CH1711

19. L-3-amino-isobutanoate:2-oxoglutarate aminotransferase, EC 2.6.1.22
   2-oxoglutarate + (S)-3-aminoisobutyric acid zwitterion <=> L-glutamate + (S)-methylmalonate semialdehyde  (intracellular)
   Genes: CT43_CH0300

20. 2-methylpropanoyl-CoA:enzyme N6-(dihydrolipoyl)lysine S-(2-methylpropanoyl)transferase, EC 2.3.1.168
   dihydrolipoylprotein + isobutyryl-CoA <=> CoA + [Dihydrolipoyllysine-residue (2-methylpropanoyl)transferase] S-(2-methylpropanoyl)dihydrolipoyllysine  (intracellular)
   Genes: CT43_CH4173

21. 3-methylbutanoyl-CoA:enzyme N6-(dihydrolipoyl)lysine S-(3-methylbutanoyl)transferase, EC 2.3.1.168
   dihydrolipoylprotein + isovaleryl-CoA <=> CoA + [Dihydrolipoyllysine-residue (2-methylpropanoyl)transferase] S-(3-methylbutanoyl)dihydrolipoyllysine  (intracellular)
   Genes: CT43_CH4173